One subsystem of Lahtvee2016 - Automatically generated model for S. cerevisiae - etoh40_1 (BioModels MODEL1511100003), a genome-scale metabolic model of Saccharomyces cerevisiae: 9 reactions.

- ADP + sulfate => 5'-adenylyl sulfate + phosphate in the cytosol. ADP-sulfurylase (EC 2.7.7.5), no gene assigned.
- 5'-adenylyl sulfate + ATP => ADP + 3'-phospho-5'-adenylyl sulfate in the cytosol. Adenylyl-sulfate kinase (EC 2.7.1.25), no gene assigned.
- 3'-phospho-5'-adenylyl sulfate + reduced thioredoxin => adenosine 3',5'-bisphosphate + sulfite + oxidized thioredoxin in the cytosol. Phosphoadenosine phosphosulfate reductase (EC 1.8.4.8), no gene assigned.
- adenosine 3',5'-bisphosphate + H2O => AMP + phosphate in the cytosol. 3'(2'),5'-bisphosphate nucleotidase (EC 3.1.3.7), no gene assigned.
- 3 NADPH + sulfite <=> 3 NADP(+) + H2S + 3 H2O in the cytosol. Sulfite reductase [NADPH] subunit beta (EC 1.8.1.2), no gene assigned.
- O-acetyl-L-serine + H2S => acetate + L-cysteine in the cytosol. Putative cysteine synthase (EC 2.5.1.47), no gene assigned.
- acetyl-CoA + L-homoserine <=> CoA + O-acetyl-L-homoserine in the cytosol. Homoserine O-acetyltransferase (EC 2.3.1.31), no gene assigned.
- ATP + sulfate => 5'-adenylyl sulfate + diphosphate in the cytosol. Sulfate adenylyltransferase (EC 2.7.7.4), no gene assigned.
- acetyl-CoA + L-serine => CoA + O-acetyl-L-serine in the cytosol. Serine transacetylase (EC 2.3.1.30), no gene assigned.

Subsystem: Cysteine metabolism